One subsystem of The Consensus Genome-Scale Metabolic Model of Yeast (hongzhonglu/digital_cell_course), a genome-scale metabolic model of Saccharomyces cerevisiae S288C: 4 reactions and 2 genes.

1. 3-hexaprenyl-4,5-dihydroxybenzoate hydroxylase
   3-hexaprenyl-4-hydroxybenzoic acid + 0.5 oxygen -> 3-hexaprenyl-4,5-dihydroxybenzoic acid  (cytoplasm)
   Genes: YAH1 [YPL252C] or ARH1 [YDR376W]
   Evidence: PMID 15792955

2. 4-hydroxybenzoate formation
   4-hydroxybenzoyl-CoA + H2O -> 4-hydroxybenzoate + CoA + H+  (mitochondrion)
   Evidence: PMID 11583838

3. geranylgeranyltranstransferase
   geranylgeranyl diphosphate + isopentenyl diphosphate -> diphosphate + pentaprenyl diphosphate  (cytoplasm)
   Evidence: PMID 15792955

4. chorismate pyruvate lyase
   chorismate -> 4-hydroxybenzoate + pyruvate  (cytoplasm)

Genes: YAH1, ARH1

Subsystem: Ubiquinone and other terpenoid-quinone biosynthesis